One subsystem of 1496.5992.PATRIC.KEGGprot.bhi (csbl/cdifficile_diet_interactions), a genome-scale metabolic model of an organism or community that the file does not name: 13 reactions and 14 genes.
The model file names no subsystems; reactions are grouped by the subsystem or pathway that their identifiers have in BiGG, VMH, KEGG or MetaCyc, so a group may be only a fragment of its pathway.
Identifiers like sanc:SANR_1294 are KEGG genes, often of other species, which seem to stand in for this genome's matching genes.

reaction | equation | compartment | EC | gene rule | PMID
CoA:apo-[acyl-carrier-protein] pantetheinephosphotransferase | apo-ACP + CoA ⇌ Adenosine 3-5-bisphosphate + ACP | cytosol | 2.7.8.-, 2.7.8.7 | sanc:SANR_1294 or ahg:AHOG_18560 or cdc:CD196_3256 | -
(R)-Pantoate:NADP+ 2-oxidoreductase | Pantoate + NADP ⇌ 2-Dehydropantoate + NADPH + H+ | cytosol | 1.1.1.169 | cdf:CD630_01880 | -
3-CH3-2-OXOBUTANOATE-OH-CH3-XFER-RXN | H2O + 3-Methyl-2-oxobutanoate + 5-10-Methylenetetrahydrofolate ⇌ Tetrahydrofolate + 2-Dehydropantoate | cytosol | 2.1.2.11 | cdf:CD630_15130 | -
Acetolactate Synthase | 2 Pyruvate + H+ → ALCTT + CO2 | cytosol | 2.2.1.6 | cdf:CD630_15660 | -
2,3-Dihydroxy-3-Methylbutanoate:Nadp+ Oxidoreductase (Isomerizing) | NADPH + H+ + ALCTT ⇌ 2,3-Dihydroxy-isovalerate + NADP | cytosol | 1.1.1.86 | cdc:CD196_1436 | -
2,3-Dihydroxy-3-methylbutanoate hydro-lyase | 2,3-Dihydroxy-isovalerate → H2O + 3-Methyl-2-oxobutanoate | cytosol | 4.2.1.9 | cdc:CD196_1884 | -
ATP:pantothenate 4'-phosphotransferase | Pantetheine + ATP ⇌ Phosphopantetheine + ADP + H+ | cytosol | 2.7.1.33, 2.7.1.34 | cdc:CD196_3346 | -
Pantetheine-Phosphate Adenylyltransferase | ATP + Phosphopantetheine → PPi + Dephospho-CoA | cytosol | 2.7.7.3 | cdf:CD630_25580 | -
Dephospho-Coa Kinase | Dephospho-CoA + ATP → ADP + CoA + H+ | cytosol | 2.7.1.24 | svi:Svir_25920 or cdf:CD630_11290 | -
ATP:pantothenate 4'-phosphotransferase | ATP + PAN ⇌ ADP + H+ + 4-phosphopantothenate | cytosol | 2.7.1.33 | cdc:CD196_3346 | -
(R)-4'-Phosphopantothenate:L-Cysteine Ligase | 4-phosphopantothenate + CTP + L-Cysteine → PPi + CMP + 2 H+ + (R)-4'-Phosphopantothenoyl-L-cysteine | cytosol | 6.3.2.5 | cdf:CD630_25870 or gac:GACE_1883 | -
N-[(R)-4'-Phosphopantothenoyl]-L-cysteine carboxy-lyase | (R)-4'-Phosphopantothenoyl-L-cysteine + H+ → Phosphopantetheine + CO2 | cytosol | 4.1.1.36 | cdf:CD630_25870 or gac:GACE_1883 | -
ATP:pantothenate 4'-phosphotransferase | N-Pantothenoylcysteine + ATP ⇌ ADP + H+ + (R)-4'-Phosphopantothenoyl-L-cysteine | cytosol | 2.7.1.33 | cdc:CD196_3346 | -

Subsystem: Pantothenate and CoA biosynthesis